Cardiolipin Biosynthesis CL(i-13:0/i-18:0/a-15:0/i-21:0) (SMP0058888, PW059820)

Organism: Homo sapiens
Category: Disease

Description
Cardiolipin (CL) is an important component of the inner mitochondrial membrane where it constitutes about 20% of the total lipid composition. It is essential for the optimal function of numerous enzymes that are involved in mitochondrial energy metabolism. (Wikipedia) Cardiolipin biosynthesis occurs mainly in the mitochondria, but there also exists an alternative synthesis route for CDP-diacylglycerol that takes place in the endoplasmic reticulum. This second route may supplement this pathway. All membrane-localized enzymes are coloured dark green in the image. First, dihydroxyacetone phosphate (or glycerone phosphate) from glycolysis is used by the cytosolic enzyme glycerol-3-phosphate dehydrogenase [NAD(+)] to synthesize sn-glycerol 3-phosphate. Second, the mitochondrial outer membrane enzyme glycerol-3-phosphate acyltransferase esterifies an acyl-group to the sn-1 position of sn-glycerol 3-phosphate to form 1-acyl-sn-glycerol 3-phosphate (lysophosphatidic acid or LPA). Third, the enzyme 1-acyl-sn-glycerol-3-phosphate acyltransferase converts LPA into phosphatidic acid (PA or 1,2-diacyl-sn-glycerol 3-phosphate) by esterifying an acyl-group to the sn-2 position of the glycerol backbone. PA is then transferred to the inner mitochondrial membrane to continue cardiolipin synthesis. Fourth, magnesium-dependent phosphatidate cytidylyltransferase catalyzes the conversion of PA into CDP-diacylglycerol. Fifth, CDP-diacylglycerol--glycerol-3-phosphate 3-phosphatidyltransferase synthesizes phosphatidylglycerophosphate (PGP). Sixth, phosphatidylglycerophosphatase and protein-tyrosine phosphatase dephosphorylates PGP to form phosphatidylglycerol (PG). Last, cardiolipin synthase catalyzes the synthesis of cardiolipin by transferring a phosphatidyl group from a second CDP-diacylglycerol to PG. It requires a divalent metal cation cofactor. Newly synthesized cardiolipins undergo remodeling, a process carried out by the enzyme tafazzin. A mutated tafazzin gene disrupts this post-synthetic remodeling and causes Barth syndrome (BTHS), an X-linked human disease (PMID: 16973164). BTHS patients seem to lack acyl specificity and consequently, many potential cardiolipin species can exist (PMID: 16226238).

Proteins
Phosphatidate cytidylyltransferase 2 (CDS2, O95674); Cardiolipin synthase (CRLS1, Q9UJA2); CDP-diacylglycerol--glycerol-3-phosphate 3-phosphatidyltransferase, mitochondrial (PGS1, Q32NB8); Glycerol-3-phosphate acyltransferase 1, mitochondrial (GPAM, Q9HCL2); Glycerol-3-phosphate dehydrogenase [NAD(+)], cytoplasmic (GPD1, P21695); Phosphatidylglycerophosphatase and protein-tyrosine phosphatase 1 (PTPMT1, Q8WUK0); 1-acyl-sn-glycerol-3-phosphate acyltransferase epsilon (AGPAT5, Q9NUQ2)

Metabolites
CDP-DG(a-15:0/i-21:0); CDP-DG(i-13:0/i-18:0); CL(i-13:0/i-18:0/a-15:0/i-21:0); Coenzyme A; Cytidine monophosphate; Cytidine triphosphate; Dihydroxyacetone phosphate; Glycerol 3-phosphate; Hydrogen Ion; Isooctadecanoyl-CoA; Isotridecanoyl-CoA; LPA(i-13:0/0:0); NAD; NADH; PA(i-13:0/i-18:0); PG(i-13:0/i-18:0); PGP(i-13:0/i-18:0); Phosphate; Pyrophosphate; Water

Reactions and transport
1. NADH + Dihydroxyacetone phosphate + Hydrogen Ion => NAD + Glycerol 3-phosphate; enzyme: Glycerol-3-phosphate dehydrogenase [NAD(+)], cytoplasmic (GPD1)
2. Isotridecanoyl-CoA + Glycerol 3-phosphate => Coenzyme A + LPA(i-13:0/0:0); enzyme: Glycerol-3-phosphate acyltransferase 1, mitochondrial (GPAM)
3. LPA(i-13:0/0:0) + Isooctadecanoyl-CoA => Coenzyme A + PA(i-13:0/i-18:0); enzyme: 1-acyl-sn-glycerol-3-phosphate acyltransferase epsilon (AGPAT5)
4. Cytidine triphosphate + PA(i-13:0/i-18:0) => CDP-DG(i-13:0/i-18:0) + Pyrophosphate; enzyme: Phosphatidate cytidylyltransferase 2 (CDS2); EC 2.7.7.41
5. CDP-DG(i-13:0/i-18:0) + Glycerol 3-phosphate => Cytidine monophosphate + PGP(i-13:0/i-18:0); enzyme: CDP-diacylglycerol--glycerol-3-phosphate 3-phosphatidyltransferase, mitochondrial (PGS1); EC 2.7.8.5
6. PGP(i-13:0/i-18:0) + Water => PG(i-13:0/i-18:0) + Phosphate; enzyme: Phosphatidylglycerophosphatase and protein-tyrosine phosphatase 1 (PTPMT1)
7. CDP-DG(a-15:0/i-21:0) + PG(i-13:0/i-18:0) => Cytidine monophosphate + CL(i-13:0/i-18:0/a-15:0/i-21:0); enzyme: Cardiolipin synthase (CRLS1)

Linked pathways
Glycolysis via Dihydroxyacetone phosphate

References
PMID 16678169, PMID 21173190, PMID 22409430, PMID 18238778, PMID 16460752, PMID 24549054, PMID 7772607, PMID 14702039, PMID 17974005